allOutput (diCenzo-GC/S_meliloti_pSymA_swapping): Pentose phosphate pathway
Organism: an organism or community that the file does not name
21 reactions and 35 genes.
The model file names no subsystems; reactions are grouped by the subsystem or pathway that their identifiers have in BiGG, VMH, KEGG or MetaCyc, so a group may be only a fragment of its pathway.

- ATP + D-Ribose <-> ADP + ribose-5-phosphate in the cytosol. ATP:D-ribose 5-phosphotransferase (EC 2.7.1.15), encoded by smc01103 or (smc01103).
- ATP + ribose-5-phosphate <-> AMP + PRPP in the cytosol. ATP:D-ribose-5-phosphate pyrophosphotransferase (EC 2.7.6.1), encoded by smc02686 or (smc02686).
- ribose-5-phosphate <-> D-Ribulose5-phosphate in the cytosol. D-Ribose-5-phosphate ketol-isomerase (EC 5.3.1.6), encoded by ((smc01613 or Annotated_BL225C.CDS.13014) or smc00152) or (((smc01613) or smc00152)).
- D-Ribulose5-phosphate <-> D-Xylulose5-phosphate in the cytosol. D-Ribulose-5-phosphate 3-epimerase (EC 5.1.3.1), encoded by (smc00511 or Annotated_BL225C.CDS.13184) or ((smc00511)).
- H+ + Phosphate + D-Xylulose5-phosphate -> H2O + Acetylphosphate + Glyceraldehyde3-phosphate in the cytosol. D-Xylulose 5-phosphate D-glyceraldehyde-3-phosphate-lyase (EC 4.1.2.22, 4.1.2.9), encoded by (smc04146) or ((smc04146) or (Annotated_BL225C.CDS.11287)).
- deoxyribose-5-phosphate <-> Acetaldehyde + Glyceraldehyde3-phosphate in the cytosol. 2-Deoxy-D-ribose-5-phosphate acetaldehyde-lyase (EC 4.1.2.4), encoded by (smc02333 or Annotated_BL225C.CDS.12588) or ((smc02333)).
- Glyceraldehyde3-phosphate + Sedoheptulose7-phosphate <-> ribose-5-phosphate + D-Xylulose5-phosphate in the cytosol. Sedoheptulose-7-phosphate:D-glyceraldehyde-3-phosphate (EC 2.2.1.1), encoded by ((smc03978 or Annotated_BL225C.CDS.13179 or smc02342) or smc00269 or smc00270) or (((smc03978 or smc02342) or smc00269 or smc00270)).
- Ribose 1-phosphate <-> ribose-5-phosphate in the cytosol. D-Ribose 1,5-phosphomutase (EC 5.4.2.2, 5.4.2.7), encoded by smc04119 or (smc04119).
- Glyceraldehyde3-phosphate + Sedoheptulose7-phosphate <-> D-fructose-6-phosphate + D-Erythrose4-phosphate in the cytosol. Sedoheptulose-7-phosphate:D-glyceraldehyde-3-phosphate (EC 2.2.1.2), encoded by smc02495 or (smc02495).
- 2-Keto-3-deoxy-6-phosphogluconate <-> Pyruvate + Glyceraldehyde3-phosphate in the cytosol. 2-dehydro-3-deoxy-D-gluconate-6-phosphate (EC 4.1.2.-, 4.1.2.14), encoded by (smc02043 or smc03153) or ((smc02043 or smc03153)).
- H2O + Gluconolactone -> H+ + GLCN in the cytosol. D-Glucono-1,5-lactone lactonohydrolase (EC 3.1.1.17), encoded by Annotated_BL225C.CDS.11041 or Annotated_BL225C.CDS.12938.
- GLCN -> H2O + 2-keto-3-deoxygluconate in the cytosol. D-gluconate hydro-lyase (EC 4.2.1.140, 4.2.1.39), encoded by Annotated_BL225C.CDS.10965 or Annotated_BL225C.CDS.12886.
- ATP + 2-keto-3-deoxygluconate <-> ADP + 2-Keto-3-deoxy-6-phosphogluconate in the cytosol. ATP:2-dehydro-3-deoxy-D-gluconate 6-phosphotransferase (EC 2.7.1.178, 2.7.1.45), encoded by smc01531 or (smc01531).
- ATP + GLCN <-> ADP + 6-Phospho-D-gluconate in the cytosol. ATP:D-Gluconate 6-phosphotransferase (EC 2.7.1.12), encoded by Annotated_BL225C.CDS.12689 or Annotated_BL225C.CDS.12464.
- NADP + 6-Phospho-D-gluconate -> NADPH + CO2 + D-Ribulose5-phosphate in the cytosol. 6-Phospho-D-gluconate:NADP+ 2-oxidoreductase (decarboxylating) (EC 1.1.1.351, 1.1.1.44), encoded by smc04262 or (smc04262).
- 6-Phospho-D-gluconate -> H2O + 2-Keto-3-deoxy-6-phosphogluconate in the cytosol. 6-Phospho-D-gluconate hydro-lyase (EC 4.2.1.12), encoded by (smc03068 or Annotated_BL225C.CDS.11065) or ((smc03068)).
- FAD + GLCN <-> FADH2 + 2-Dehydro-D-gluconate in the cytosol. D-Gluconate:(acceptor) 2-oxidoreductase (EC 1.1.99.3), encoded by Annotated_BL225C.CDS.11401 or Annotated_BL225C.CDS.11402.
- NADP + beta-D-Glucose 6-phosphate <-> NADPH + H+ + 6-phospho-D-glucono-1-5-lactone in the cytosol. beta-D-Glucose-6-phosphate:NADP+ 1-oxoreductase (EC 1.1.1.49), encoded by smc03070 or (smc03070).
- H2O + 6-phospho-D-glucono-1-5-lactone -> H+ + 6-Phospho-D-gluconate in the cytosol. 6-Phospho-D-glucono-1,5-lactone lactonohydrolase (EC 3.1.1.31), encoded by smc03069 or (smc03069).
- deoxyribose-1-phosphate <-> deoxyribose-5-phosphate in the cytosol. 2-Deoxy-D-ribose 1-phosphate 1,5-phosphomutase (EC 5.4.2.7), encoded by smc04119 or (smc04119).
- ADP + deoxyribose-5-phosphate <-> ATP + Thyminose in the cytosol. Deoxyribokinase (EC 2.7.1.15), encoded by smc04124 or (smc04124).

Genes: smc02686, smc01103, smc01613, Annotated_BL225C.CDS.13014, smc00152, smc04119, smc02333, Annotated_BL225C.CDS.12588, Annotated_BL225C.CDS.11041, Annotated_BL225C.CDS.12938, smc04262, smc00511, Annotated_BL225C.CDS.13184, Annotated_BL225C.CDS.10965, Annotated_BL225C.CDS.12886, smc01531, smc04146, Annotated_BL225C.CDS.11287, smc03978, Annotated_BL225C.CDS.13179, smc02342, smc00269, smc00270, Annotated_BL225C.CDS.12689, Annotated_BL225C.CDS.12464, Annotated_BL225C.CDS.11401, Annotated_BL225C.CDS.11402, smc02495, smc03069, smc03068, Annotated_BL225C.CDS.11065, smc03070, smc04124, smc02043, smc03153